Styrene degradation in Caldicellulosiruptor bescii (strain ATCC BAA-1888 / DSM 6725 / Z-1320)
Subsystem of Path2Models BMID000000140995, a genome-scale metabolic model of Caldicellulosiruptor bescii (strain ATCC BAA-1888 / DSM 6725 / Z-1320). It holds 1 reaction and 1 gene.
The model assigns no subsystems; reactions are grouped by the KEGG pathway of their KEGG reaction, so a group may be only a fragment of its pathway. Arrows are two-way because the pipeline did not curate directions.

1. R05551 (MNXR55043_i), EC 3.5.1.4, 3.5.1.49
   H2O + acrylamide ⇌ acrylate + NH4(+)  (intracellular)
   Genes: MetaCyc_GH8H_778_MONOMER
   KEGG R05551